AGORA2 Actinobacillus pleuropneumoniae serovar 3 str JL03: Glyoxylate and dicarboxylate metabolism
Organism: Actinobacillus pleuropneumoniae serovar 3 str JL03
8 reactions and 14 genes.

1. 2-Hydroxy-3-oxoadipate glyoxylate-lyase (carboxylating)
   2-Hydroxy-3-oxoadipate + CO2 <-> 2-Oxoglutarate + glyoxylate + H+  (cytosol)
   Genes: APJL_RS09020

2. Glyoxylate Oxidase
   glyoxylate + H2O + NAD+ -> 2 H+ + NADH + oxalate(2-)  (cytosol)
   Genes: WP_005602934.1 or APJL_RS10400

3. Glycolate dehydrogenase (NAD), EC 1.1.1.26
   glyoxylate + H+ + NADH -> glycolate + NAD+  (cytosol)
   Genes: (unknown gene and APJL_RS10545) or WP_012263502.1

4. Glycolate Dehydrogenase (NADP), EC 1.1.1.79
   glyoxylate + H+ + NADPH -> glycolate + NADP+  (cytosol)
   Genes: APJL_RS10545 and unknown gene

5. Formate Dehydrogenase, EC 1.2.1.2
   Formate + NAD+ -> CO2 + NADH  (cytosol)
   Genes: (APJL_RS04435 or APJL_RS04430) or APJL_RS04440 or APJL_RS04425

6. Glycerate Kinase, EC 2.7.1.165, 2.7.1.31
   ATP + D-glycerate -> D-Glycerate 2-phosphate + ADP + H+  (cytosol)
   Genes: APJL_RS07555

7. lacaldehyde reductase (S-propane-1,2-diol forming), EC 1.1.1.77
   H+ + (S)-lactaldehyde + NADH <-> (S)-propane-1,2-diol + NAD+  (cytosol)
   Genes: (WP_005602475.1 or APJL_RS08690) or (WP_005602475.1 or APJL_RS08690)

8. Phosphoglycolate Phosphatase, EC 3.1.3.18
   2-phosphonatoglycolate(3-) + H2O -> glycolate + phosphate  (cytosol)
   Genes: APJL_RS09800 or WP_012263442.1